One subsystem of Clostridium difficile 630 (csbl/Jenior_CdifficileGENRE_2021), a genome-scale metabolic model of Clostridioides difficile 630: 4 reactions and 4 genes.
The model file names no subsystems; reactions are grouped by the subsystem or pathway that their identifiers have in BiGG, VMH, KEGG or MetaCyc, so a group may be only a fragment of its pathway.

1. beta-alanyl-CoA ammonia-lyase (acryloyl-CoA-forming), EC 4.3.1.6
   beta-Alanyl-CoA ⇌ NH3 + Acrylyl-CoA  (cytosol)
   Genes: 272563.8.peg.2622

2. L-aspartate 1-carboxy-lyase (beta-alanine-forming), EC 4.1.1.11, 4.1.1.15
   L-Aspartate + H+ → CO2 + beta-Alanine  (cytosol)
   Genes: 272563.8.peg.927

3. 3-aminopropanal:NAD+ oxidoreductase, EC 1.2.1.-, 1.2.1.19, 1.2.1.3
   NADH + 2 H+ + beta-Alanine ⇌ H2O + NAD + 3-Aminopropanal  (cytosol)
   Genes: 272563.8.peg.2321

4. (R)-Pantoate:beta-alanine ligase (AMP-forming), EC 6.3.2.1
   ATP + beta-Alanine + Pantoate → PPi + AMP + 2 H+ + PAN  (cytosol)
   Genes: 272563.8.peg.1586

Subsystem: beta-Alanine metabolism